Cardiolipin Biosynthesis CL(i-13:0/14:0/15:0/i-18:0) (SMP0676994)

Organism: Rattus norvegicus
Category: Metabolite Pathway / Metabolic
Propagated by homology from SMP0231312

Description
Cardiolipin (CL) is an important component of the inner mitochondrial membrane where it constitutes about 20% of the total lipid composition. It is essential for the optimal function of numerous enzymes that are involved in mitochondrial energy metabolism (Wikipedia). Cardiolipin biosynthesis occurs mainly in the mitochondria, but there also exists an alternative synthesis route for CDP-diacylglycerol that takes place in the endoplasmic reticulum. This second route may supplement this pathway. All membrane-localized enzymes are coloured dark green in the image. First, dihydroxyacetone phosphate (or glycerone phosphate) from glycolysis is used by the cytosolic enzyme glycerol-3-phosphate dehydrogenase [NAD(+)] to synthesize sn-glycerol 3-phosphate. Second, the mitochondrial outer membrane enzyme glycerol-3-phosphate acyltransferase esterifies an acyl-group to the sn-1 position of sn-glycerol 3-phosphate to form 1-acyl-sn-glycerol 3-phosphate (lysophosphatidic acid or LPA). Third, the enzyme 1-acyl-sn-glycerol-3-phosphate acyltransferase converts LPA into phosphatidic acid (PA or 1,2-diacyl-sn-glycerol 3-phosphate) by esterifying an acyl-group to the sn-2 position of the glycerol backbone. PA is then transferred to the inner mitochondrial membrane to continue cardiolipin synthesis. Fourth, magnesium-dependent phosphatidate cytidylyltransferase catalyzes the conversion of PA into CDP-diacylglycerol. Fifth, CDP-diacylglycerol--glycerol-3-phosphate 3-phosphatidyltransferase synthesizes phosphatidylglycerophosphate (PGP). Sixth, phosphatidylglycerophosphatase and protein-tyrosine phosphatase dephosphorylates PGP to form phosphatidylglycerol (PG). Last, cardiolipin synthase catalyzes the synthesis of cardiolipin by transferring a phosphatidyl group from a second CDP-diacylglycerol to PG. It requires a divalent metal cation cofactor.

References
PMID 15057822, PMID 22673903, PMID 15489334, PMID 15632090